Biosynthesis of secondary metabolites - Acinetobacter sp. DUT-2 (part 2 of 2)
KEGG pathway acw01110
Organism: Acinetobacter sp. DUT-2 (Prokaryotes > Bacteria > other Gammaproteobacteria > Acinetobacter)
The steps and any description are KEGG's general ones. This genome's genes are matched to them by orthology.
Only part of this genome's gene assignments is listed here.

## Further reactions
  Oxaloacetate <=> Phosphoenolpyruvate. ITP + Oxaloacetate <=> IDP + Phosphoenolpyruvate + CO2 (R00726, EC 4.1.1.32). Catalysed by phosphoenolpyruvate carboxykinase (GTP): A0J50_03995.
  Sinapyl alcohol <=> Syringyl lignin (R03919, EC 1.11.1.21). Catalysed by catalase-peroxidase: A0J50_15445.
  Dopamine <=> 3,4-Dihydroxyphenylacetaldehyde. Dopamine + H2O + Oxygen <=> 3,4-Dihydroxyphenylacetaldehyde + Ammonia + Hydrogen peroxide (R04300, EC 1.4.3.21). Catalysed by primary-amine oxidase: tynA (A0J50_07930).
  L-Tyrosine <=> 3-(4-Hydroxyphenyl)pyruvate. L-Tyrosine + 2-Oxoglutarate <=> 3-(4-Hydroxyphenyl)pyruvate + L-Glutamate (R00734, EC 2.6.1.1, 2.6.1.57, 2.6.1.9). Catalysed by aspartate aminotransferase: A0J50_04655; histidinol-phosphate aminotransferase: A0J50_14100; aromatic-amino-acid transaminase: A0J50_17315.
  Coniferyl alcohol <=> Guaiacyl lignin (R02596, EC 1.11.1.21). Catalysed by catalase-peroxidase: A0J50_15445.
  4-Coumaryl alcohol <=> p-Hydroxyphenyl lignin (R04007, EC 1.11.1.21). Catalysed by catalase-peroxidase: A0J50_15445.
  Dimethylallyl diphosphate <=> tRNA containing 6-isopentenyladenosine. Dimethylallyl diphosphate + tRNA adenine <=> Diphosphate + tRNA containing 6-isopentenyladenosine (R01122, EC 2.5.1.75). Catalysed by tRNA dimethylallyltransferase: A0J50_06570.
  Dimethylallyl diphosphate <=> 1-Hydroxy-2-methyl-2-butenyl 4-diphosphate. Dimethylallyl diphosphate + 2 Oxidized ferredoxin + H2O <=> 1-Hydroxy-2-methyl-2-butenyl 4-diphosphate + 2 Reduced ferredoxin + 2 H+ (R08210, EC 1.17.7.4). Catalysed by 4-hydroxy-3-methylbut-2-en-1-yl diphosphate reductase: ispH.
  Menaquinone <=> Menaquinol. Menaquinone + H+ + NADH <=> Menaquinol + NAD+ (R02964, EC 1.6.5.2). Catalysed by NAD(P)H dehydrogenase (quinone): A0J50_03415; NAD(P)H dehydrogenase (quinone): A0J50_02240, A0J50_03705, A0J50_13295, A0J50_16760; NAD(P)H dehydrogenase (quinone): A0J50_11145.
  Isochorismate <=> (2S,3S)-2,3-Dihydro-2,3-dihydroxybenzoate. Isochorismate + H2O <=> (2S,3S)-2,3-Dihydro-2,3-dihydroxybenzoate + Pyruvate (R03037, EC 3.3.2.1). Catalysed by bifunctional isochorismate lyase / aryl carrier protein: A0J50_05175, A0J50_08785.
  (2S,3S)-2,3-Dihydro-2,3-dihydroxybenzoate <=> 2,3-Dihydroxybenzoate. (2S,3S)-2,3-Dihydro-2,3-dihydroxybenzoate + NAD+ <=> 2,3-Dihydroxybenzoate + NADH + H+ (R01505, EC 1.3.1.28). Catalysed by 2,3-dihydro-2,3-dihydroxybenzoate dehydrogenase: A0J50_08790.
  2,3-Dihydroxybenzoate <=> Enterochelin. 6 ATP + 3 2,3-Dihydroxybenzoate + 3 L-Serine <=> Enterochelin + 6 AMP + 6 Diphosphate (R07644, EC 6.3.2.14). Catalysed by bifunctional isochorismate lyase / aryl carrier protein: A0J50_05175, A0J50_08785; enterobactin synthetase component D / holo-[acyl-carrier protein] synthase: A0J50_05200.
  Phylloquinol <=> Phylloquinone. Phylloquinone + NADH + H+ <=> Phylloquinol + NAD+ (R03816, EC 1.6.5.2). Catalysed by NAD(P)H dehydrogenase (quinone): A0J50_03415; NAD(P)H dehydrogenase (quinone): A0J50_02240, A0J50_03705, A0J50_13295, A0J50_16760; NAD(P)H dehydrogenase (quinone): A0J50_11145.
  Diacetyl <=> (S)-Acetoin. Diacetyl + NADH + H+ <=> (S)-Acetoin + NAD+ (R09078, EC 1.1.1.304). Catalysed by meso-butanediol dehydrogenase / (S,S)-butanediol dehydrogenase / diacetyl reductase: A0J50_09025.
  L-Valine <=> 3-Methyl-2-oxobutanoic acid. L-Valine + Pyruvate <=> 3-Methyl-2-oxobutanoic acid + L-Alanine (R01215, EC 2.6.1.66). Catalysed by alanine-synthesizing transaminase: A0J50_10100.
  L-Histidine <=> Histamine. L-Histidine <=> Histamine + CO2 (R01167, EC 4.1.1.22). Catalysed by histidine decarboxylase: A0J50_05180.
  2-Oxoglutarate <=> Succinyl-CoA. 2-Oxoglutarate + CoA + NAD+ <=> Succinyl-CoA + CO2 + NADH + H+ (R08549, EC 1.2.1.105). Catalysed by 2-oxoglutarate dehydrogenase E1 component: A0J50_03795; dihydrolipoyl dehydrogenase: A0J50_02540, A0J50_03805, A0J50_09030; 2-oxoglutarate dehydrogenase E2 component (dihydrolipoamide succinyltransferase): A0J50_03800.
  L-Glutamate <=> 2-Oxoglutarate. 2 L-Glutamate + NADP+ <=> L-Glutamine + 2-Oxoglutarate + NADPH + H+ (R00114, EC 1.4.1.13). Catalysed by glutamate synthase (NADPH) large chain: gltB (A0J50_01455).
  L-Glutamate <=> L-Glutamyl 5-phosphate. ATP + L-Glutamate <=> ADP + L-Glutamyl 5-phosphate (R00239, EC 2.7.2.11). Catalysed by glutamate 5-kinase: A0J50_04710.
  L-Glutamate <=> N-Acetyl-L-glutamate. Acetyl-CoA + L-Glutamate <=> CoA + N-Acetyl-L-glutamate (R00259, EC 2.3.1.1). Catalysed by glutamate N-acetyltransferase / amino-acid N-acetyltransferase: argJ (A0J50_13980); amino-acid N-acetyltransferase: A0J50_17535.
  N-Acetyl-L-glutamate <=> N-Acetyl-L-glutamate 5-phosphate. ATP + N-Acetyl-L-glutamate <=> ADP + N-Acetyl-L-glutamate 5-phosphate (R02649, EC 2.7.2.8). Catalysed by acetylglutamate kinase: A0J50_13080.
  L-Glutamate + L-Aspartate 4-semialdehyde <=> 2-Oxoglutarate + L-2,4-Diaminobutanoate (R06977, EC 2.6.1.76). Catalysed by diaminobutyrate-2-oxoglutarate transaminase: A0J50_04915.
  Links L-2,4-Diaminobutanoate and 1,3-Diaminopropane. L-2,4-Diaminobutanoate <=> 1,3-Diaminopropane + CO2 (R07650, EC 4.1.1.86). Catalysed by L-2,4-diaminobutyrate decarboxylase: A0J50_04920.
  Uroporphyrinogen I <=> Coproporphyrinogen I. Uroporphyrinogen I <=> Coproporphyrinogen I + 4 CO2 (R04972, EC 4.1.1.37). Catalysed by uroporphyrinogen decarboxylase: A0J50_05215.
  Heme <=> Heme O. Heme + H2O + trans,trans-Farnesyl diphosphate <=> Heme O + Diphosphate (R07411, EC 2.5.1.141). Catalysed by heme o synthase: A0J50_06255.
  3-Phospho-D-glycerate <=> 3-Phospho-D-glyceroyl phosphate. ATP + 3-Phospho-D-glycerate <=> ADP + 3-Phospho-D-glyceroyl phosphate (R01512, EC 2.7.2.3). Catalysed by phosphoglycerate kinase: A0J50_09670.
  3-Phospho-D-glycerate <=> 3-Phosphonooxypyruvate. 3-Phospho-D-glycerate + NAD+ <=> 3-Phosphonooxypyruvate + NADH + H+ (R01513, EC 1.1.1.95). Catalysed by D-3-phosphoglycerate dehydrogenase / 2-oxoglutarate reductase: A0J50_01630, A0J50_08215.
  L-Serine <=> Pyruvate. L-Serine <=> Pyruvate + Ammonia (R00220, EC 4.3.1.17, 4.3.1.19). Catalysed by L-serine dehydratase: A0J50_10925; threonine dehydratase: A0J50_03320, A0J50_07620.
  L-Serine <=> O-Phospho-L-serine. O-Phospho-L-serine + H2O <=> L-Serine + Orthophosphate (R00582, EC 3.1.3.3). Catalysed by phosphoserine phosphatase: A0J50_00420; phosphoserine / homoserine phosphotransferase: A0J50_03405.
  O-Phospho-L-serine <=> 3-Phosphonooxypyruvate. O-Phospho-L-serine + 2-Oxoglutarate <=> 3-Phosphonooxypyruvate + L-Glutamate (R04173, EC 2.6.1.52). Catalysed by phosphoserine aminotransferase: A0J50_04290.
  L-Cystathionine <=> L-Homocysteine. L-Cystathionine + H2O <=> L-Homocysteine + Ammonia + Pyruvate (R01286, EC 4.4.1.13). Catalysed by cysteine-S-conjugate beta-lyase: A0J50_01980.
  2-(2'-Methylthio)ethylmalic acid <=> 3-(2'-Methylthio)ethylmalic acid (R08620, EC 4.2.1.170). Catalysed by 3-isopropylmalate/(R)-2-methylmalate dehydratase large subunit: A0J50_15405.
  2-Oxo-5-methylthiopentanoic acid <=> Homomethionine. 2-Oxo-5-methylthiopentanoic acid + L-Amino acid <=> Homomethionine + 2-Oxo acid (R08622, EC 2.6.1.-). Catalysed by branched-chain amino acid aminotransferase: A0J50_02705.
  L-Homocysteine <=> L-Methionine. 5-Methyltetrahydropteroyltri-L-glutamate + L-Homocysteine <=> Tetrahydropteroyltri-L-glutamate + L-Methionine (R04405, EC 2.1.1.14). Catalysed by 5-methyltetrahydropteroyltriglutamate--homocysteine methyltransferase: A0J50_13840.
  2-Phospho-D-glycerate <=> Phosphoenolpyruvate. 2-Phospho-D-glycerate <=> Phosphoenolpyruvate + H2O (R00658, EC 4.2.1.11). Catalysed by enolase 1/2/3: eno (A0J50_07720).
  2-Phospho-D-glycerate <=> 3-Phospho-D-glycerate (R01518, EC 5.4.2.12). Catalysed by 2,3-bisphosphoglycerate-independent phosphoglycerate mutase: A0J50_16340.
  Ammonia <=> L-Glutamine. L-Glutamine + H2O <=> L-Glutamate + Ammonia (R00256, EC 3.5.1.2, 3.5.1.38, 6.3.5.5). Catalysed by glutaminase: A0J50_12640; carbamoyl-phosphate synthase large subunit: carB; carbamoyl-phosphate synthase small subunit: A0J50_03900; glutamin-(asparagin-)ase: A0J50_10115.
  L-Proline <=> (S)-1-Pyrroline-5-carboxylate. L-Proline + NAD+ <=> (S)-1-Pyrroline-5-carboxylate + NADH + H+ (R01248, EC 1.5.1.2). Catalysed by pyrroline-5-carboxylate reductase: A0J50_11495, A0J50_14225.
  L-Proline <=> (S)-1-Pyrroline-5-carboxylate. L-Proline + NADP+ <=> (S)-1-Pyrroline-5-carboxylate + NADPH + H+ (R01251, EC 1.5.1.2). Catalysed by pyrroline-5-carboxylate reductase: A0J50_11495, A0J50_14225.
  L-Proline <=> (S)-1-Pyrroline-5-carboxylate. L-Proline + Quinone <=> (S)-1-Pyrroline-5-carboxylate + Hydroquinone (R01253, EC 1.5.5.2). Catalysed by RHH-type transcriptional regulator, proline utilization regulon repressor / proline dehydrogenase / delta 1-pyrroline-5-carboxylate dehydrogenase: putA (A0J50_09750).
  Links Triacylglycerol and 1,2-Diacyl-sn-glycerol. Triacylglycerol + H2O <=> 1,2-Diacyl-sn-glycerol + Fatty acid (R02250, EC 3.1.1.3). Catalysed by triacylglycerol lipase: A0J50_01595.
  CDP-diacylglycerol <=> Phosphatidylserine. CDP-diacylglycerol + L-Serine <=> CMP + Phosphatidylserine (R01800, EC 2.7.8.8). Catalysed by CDP-diacylglycerol---serine O-phosphatidyltransferase: A0J50_02315.
  Phosphatidylserine <=> Phosphatidylethanolamine. Phosphatidylserine <=> Phosphatidylethanolamine + CO2 (R02055, EC 4.1.1.65). Catalysed by phosphatidylserine decarboxylase: A0J50_00450.
  Phosphatidate <=> CDP-diacylglycerol. CTP + Phosphatidate <=> Diphosphate + CDP-diacylglycerol (R01799, EC 2.7.7.41). Catalysed by phosphatidate cytidylyltransferase: A0J50_07305.
  Phosphatidylcholine <=> 1,2-Diacyl-sn-glycerol. Phosphatidylcholine + H2O <=> 1,2-Diacyl-sn-glycerol + Choline phosphate (R01312, EC 3.1.4.3). Catalysed by phospholipase C: A0J50_06940, A0J50_17475.
  1,2-Diacyl-sn-glycerol <=> Phosphatidate. ATP + 1,2-Diacyl-sn-glycerol <=> ADP + Phosphatidate (R02240, EC 2.7.1.107). Catalysed by diacylglycerol kinase (ATP): A0J50_04040.
  Links Triacylglycerol and 1,2-Diacyl-sn-glycerol. Triacylglycerol + CoA <=> 1,2-Diacyl-sn-glycerol + Acyl-CoA (R02251, EC 2.3.1.20). Catalysed by wax synthase / diacylglycerol O-acyltransferase: A0J50_03395.
  Phosphatidylcholine <=> (9Z,12Z,15Z)-Octadecatrienoic acid. Phosphatidylcholine + H2O <=> 1-Acyl-sn-glycero-3-phosphocholine + (9Z,12Z,15Z)-Octadecatrienoic acid (R07859, EC 3.1.1.4). Catalysed by phospholipase A1/A2: A0J50_07605.
  Phosphatidylcholine <=> (9Z,12Z,15Z)-Octadecatrienoic acid. Phosphatidylcholine + H2O <=> 2-Acyl-sn-glycero-3-phosphocholine + (9Z,12Z,15Z)-Octadecatrienoic acid (R07860, EC 3.1.1.32). Catalysed by phospholipase A1/A2: A0J50_07605.
  Phosphatidylethanolamine <=> 1,2-Diacyl-sn-glycerol. Phosphatidylethanolamine + H2O <=> 1,2-Diacyl-sn-glycerol + Ethanolamine phosphate (R02052, EC 3.1.4.3). Catalysed by phospholipase C: A0J50_06940, A0J50_17475.
  ADP <=> ATP. ATP + NDP <=> ADP + Nucleoside triphosphate (R00331, EC 2.7.4.6). Catalysed by nucleoside-diphosphate kinase: A0J50_14990.
  N-Acetyl-L-glutamate 5-semialdehyde <=> N-Acetyl-L-glutamate 5-phosphate. N-Acetyl-L-glutamate 5-semialdehyde + Orthophosphate + NADP+ <=> N-Acetyl-L-glutamate 5-phosphate + NADPH + H+ (R03443, EC 1.2.1.38). Catalysed by N-acetyl-gamma-glutamyl-phosphate reductase: A0J50_07640.
  N-Methylputrescine <=> 1-Methylpyrrolinium. N-Methylputrescine + Oxygen + H+ <=> 1-Methylpyrrolinium + Hydrogen peroxide + Ammonia (R04027, EC 1.4.3.21). Catalysed by primary-amine oxidase: tynA.
  sn-Glycerol 3-phosphate <=> Glycerone phosphate. sn-Glycerol 3-phosphate + NAD+ <=> Glycerone phosphate + NADH + H+ (R00842, EC 1.1.1.94). Catalysed by glycerol-3-phosphate dehydrogenase (NAD(P)+): A0J50_05760.
  sn-Glycerol 3-phosphate <=> Glycerone phosphate. sn-Glycerol 3-phosphate + NADP+ <=> Glycerone phosphate + NADPH + H+ (R00844, EC 1.1.1.94). Catalysed by glycerol-3-phosphate dehydrogenase (NAD(P)+): A0J50_05760.
  sn-Glycerol 3-phosphate <=> Glycerone phosphate. sn-Glycerol 3-phosphate + FAD <=> Glycerone phosphate + FADH2 (R00848, EC 1.1.5.3). Catalysed by glycerol-3-phosphate dehydrogenase: A0J50_03990.
  sn-Glycerol 3-phosphate <=> 1-Acyl-sn-glycerol 3-phosphate. sn-Glycerol 3-phosphate + Acyl-CoA <=> 1-Acyl-sn-glycerol 3-phosphate + CoA (R00851, EC 2.3.1.15). Catalysed by glycerol-3-phosphate O-acyltransferase: A0J50_01940.
  D-Ribulose 5-phosphate <=> D-Xylulose 5-phosphate (R01529, EC 5.1.3.1). Catalysed by ribulose-phosphate 3-epimerase: A0J50_14020.
  2-Polyprenyl-6-methoxy-1,4-benzoquinone <=> 2-Polyprenyl-3-methyl-6-methoxy-1,4-benzoquinone. 2-Polyprenyl-6-methoxy-1,4-benzoquinone + S-Adenosyl-L-methionine <=> 2-Polyprenyl-3-methyl-6-methoxy-1,4-benzoquinone + S-Adenosyl-L-homocysteine (R08774). Catalysed by demethylmenaquinone methyltransferase / 2-methoxy-6-polyprenyl-1,4-benzoquinol methylase: A0J50_15730.
  2-Polyprenyl-3-methyl-6-methoxy-1,4-benzoquinone <=> 2-Polyprenyl-3-methyl-5-hydroxy-6-methoxy-1,4-benzoquinone. 2-Polyprenyl-3-methyl-6-methoxy-1,4-benzoquinone + Reduced acceptor + Oxygen <=> 2-Polyprenyl-3-methyl-5-hydroxy-6-methoxy-1,4-benzoquinone + Acceptor + H2O (R08775, EC 1.14.13.-). Catalysed by 3-demethoxyubiquinol 3-hydroxylase: A0J50_06455.
  D-Fructose 1,6-bisphosphate <=> Glycerone phosphate + D-Glyceraldehyde 3-phosphate (R01068, EC 4.1.2.13). Catalysed by fructose-bisphosphate aldolase, class II: A0J50_09660.
  D-Glyceraldehyde 3-phosphate <=> Glycerone phosphate (R01015, EC 5.3.1.1). Catalysed by triosephosphate isomerase (TIM): A0J50_15840.
  D-Glyceraldehyde 3-phosphate <=> 3-Phospho-D-glyceroyl phosphate. D-Glyceraldehyde 3-phosphate + Orthophosphate + NAD+ <=> 3-Phospho-D-glyceroyl phosphate + NADH + H+ (R01061, EC 1.2.1.12). Catalysed by glyceraldehyde 3-phosphate dehydrogenase (phosphorylating): A0J50_04690, A0J50_11825.
  D-Glyceraldehyde 3-phosphate + D-Fructose 6-phosphate <=> D-Erythrose 4-phosphate + D-Xylulose 5-phosphate. D-Fructose 6-phosphate + D-Glyceraldehyde 3-phosphate <=> D-Erythrose 4-phosphate + D-Xylulose 5-phosphate (R01067, EC 2.2.1.1). Catalysed by transketolase: A0J50_09790, A0J50_12595, A0J50_12600.
  D-Glyceraldehyde 3-phosphate + Sedoheptulose 7-phosphate <=> D-Xylulose 5-phosphate + D-Ribose 5-phosphate. Sedoheptulose 7-phosphate + D-Glyceraldehyde 3-phosphate <=> D-Ribose 5-phosphate + D-Xylulose 5-phosphate (R01641, EC 2.2.1.1). Catalysed by transketolase: A0J50_09790, A0J50_12595, A0J50_12600.
  D-Ribose 5-phosphate <=> 5-Phospho-alpha-D-ribose 1-diphosphate. ATP + D-Ribose 5-phosphate <=> AMP + 5-Phospho-alpha-D-ribose 1-diphosphate (R01049, EC 2.7.6.1). Catalysed by ribose-phosphate pyrophosphokinase: A0J50_08340, A0J50_13360.
  D-Ribose 5-phosphate <=> D-Ribulose 5-phosphate (R01056, EC 5.3.1.6). Catalysed by ribose 5-phosphate isomerase A: A0J50_07625.
  D-Glyceraldehyde 3-phosphate + Sedoheptulose 7-phosphate <=> D-Erythrose 4-phosphate + D-Fructose 6-phosphate. Sedoheptulose 7-phosphate + D-Glyceraldehyde 3-phosphate <=> D-Erythrose 4-phosphate + D-Fructose 6-phosphate (R08575, EC 2.2.1.2). Catalysed by transaldolase: A0J50_06880.
  D-Fructose 6-phosphate <=> D-Fructose 1,6-bisphosphate. D-Fructose 1,6-bisphosphate + H2O <=> D-Fructose 6-phosphate + Orthophosphate (R00762, EC 3.1.3.11). Catalysed by fructose-1,6-bisphosphatase I: A0J50_04390.
  2-Oxoadipate <=> Glutaryl-CoA. 2-Oxoadipate + CoA + NAD+ <=> Glutaryl-CoA + CO2 + NADH + H+ (R01933, EC 1.2.1.-). Catalysed by dihydrolipoyl dehydrogenase: A0J50_02540, A0J50_03805, A0J50_09030; 2-oxoglutarate dehydrogenase E2 component (dihydrolipoamide succinyltransferase): A0J50_03800.
  Indole <=> L-Tryptophan. L-Serine + Indole <=> L-Tryptophan + H2O (R00674, EC 4.2.1.20). Catalysed by tryptophan synthase beta chain: A0J50_02855, A0J50_09085.
  Shikimate <=> 3-Dehydroshikimate. Shikimate + PQQ <=> 3-Dehydroshikimate + PQQH2 (R02415, EC 1.1.5.8). Catalysed by quinate dehydrogenase (quinone): A0J50_07810.
  Propanoyl-CoA <=> (S)-Methylmalonyl-CoA. ATP + Propanoyl-CoA + HCO3- <=> ADP + Orthophosphate + (S)-Methylmalonyl-CoA (R01859, EC 6.4.1.3). Catalysed by acetyl-CoA/propionyl-CoA/long-chain acyl-CoA carboxylase, biotin carboxylase, biotin carboxyl carrier protein: A0J50_11045.
  Prephenate <=> 3-(4-Hydroxyphenyl)pyruvate. Prephenate + NAD+ <=> 3-(4-Hydroxyphenyl)pyruvate + CO2 + NADH + H+ (R01728, EC 1.3.1.12). Catalysed by cyclohexadieny/prephenate dehydrogenase / 3-phosphoshikimate 1-carboxyvinyltransferase: A0J50_05685.
  Isocitrate <=> Oxalosuccinate. Isocitrate + NADP+ <=> Oxalosuccinate + NADPH + H+ (R01899, EC 1.1.1.42). Catalysed by isocitrate dehydrogenase: A0J50_04805, A0J50_04815.
  Oxalosuccinate <=> 2-Oxoglutarate. Oxalosuccinate <=> 2-Oxoglutarate + CO2 (R00268, EC 1.1.1.42). Catalysed by isocitrate dehydrogenase: A0J50_04805, A0J50_04815.
  (S)-Malate <=> Oxaloacetate. (S)-Malate + Quinone <=> Oxaloacetate + Hydroquinone (R00361, EC 1.1.5.4). Catalysed by malate dehydrogenase (quinone): A0J50_12820.
  (S)-Malate <=> Fumarate. (S)-Malate <=> Fumarate + H2O (R01082, EC 4.2.1.2). Catalysed by fumarate hydratase, class I: A0J50_15070; fumarate hydratase, class II: A0J50_07215.
  D-Glucose 1-phosphate <=> alpha-D-Glucose 6-phosphate (R00959, EC 5.4.2.2). Catalysed by phosphomannomutase / phosphoglucomutase: A0J50_13085.
  alpha-D-Glucose 6-phosphate <=> beta-D-Glucose 6-phosphate (R02739, EC 5.3.1.9). Catalysed by glucose-6-phosphate isomerase: A0J50_17345.
  D-Glucono-1,5-lactone 6-phosphate <=> 6-Phospho-D-gluconate. D-Glucono-1,5-lactone 6-phosphate + H2O <=> 6-Phospho-D-gluconate (R02035, EC 3.1.1.31). Catalysed by 6-phosphogluconolactonase: A0J50_06475.
  alpha-D-Glucose 6-phosphate <=> beta-D-Fructose 6-phosphate (R02740, EC 5.3.1.9). Catalysed by glucose-6-phosphate isomerase: A0J50_17345.
  alpha-D-Glucose 6-phosphate <=> D-Fructose 6-phosphate (R13199, EC 5.3.1.9). Catalysed by glucose-6-phosphate isomerase: A0J50_17345.
  D-Glucose 1-phosphate <=> D-Glucose 6-phosphate (R08639, EC 5.4.2.2). Catalysed by phosphomannomutase / phosphoglucomutase: A0J50_13085.
  D-Gluconic acid <=> 6-Phospho-D-gluconate. ATP + D-Gluconic acid <=> ADP + 6-Phospho-D-gluconate (R01737, EC 2.7.1.12). Catalysed by gluconokinase: A0J50_15040.
  D-Glucose <=> D-Glucono-1,5-lactone. D-Glucose + Ubiquinone <=> D-Glucono-1,5-lactone + Ubiquinol (R06620, EC 1.1.5.2). Catalysed by quinoprotein glucose dehydrogenase: A0J50_02980, A0J50_07425.
  D-Glucose 6-phosphate <=> D-Fructose 6-phosphate (R00771, EC 5.3.1.9). Catalysed by glucose-6-phosphate isomerase: A0J50_17345.
  1D-myo-Inositol 3-phosphate <=> myo-Inositol. 1D-myo-Inositol 3-phosphate + H2O <=> myo-Inositol + Orthophosphate (R01187, EC 3.1.3.25). Catalysed by myo-inositol-1(or 4)-monophosphatase: A0J50_01865.
  Succinate <=> Succinyl-CoA. ATP + Succinate + CoA <=> ADP + Orthophosphate + Succinyl-CoA (R00405, EC 6.2.1.5). Catalysed by succinyl-CoA synthetase alpha subunit: A0J50_03815; succinyl-CoA synthetase beta subunit: sucC (A0J50_03810).
  Succinate <=> Fumarate. Quinone + Succinate <=> Hydroquinone + Fumarate (R02164, EC 1.3.5.1). Catalysed by succinate dehydrogenase flavoprotein subunit: A0J50_03780; succinate dehydrogenase iron-sulfur subunit: sdhB (A0J50_03785); succinate dehydrogenase cytochrome b subunit: A0J50_03770; succinate dehydrogenase membrane anchor subunit: A0J50_03775.
  Succinate <=> Succinyl-CoA. Succinyl-CoA + Acetate <=> Acetyl-CoA + Succinate (R10343, EC 2.8.3.18). Catalysed by succinyl-CoA:acetate CoA-transferase: A0J50_01225.
  L-Threonine <=> 2-Oxobutanoate. L-Threonine <=> 2-Oxobutanoate + Ammonia (R00996, EC 4.3.1.19). Catalysed by threonine dehydratase: A0J50_03320, A0J50_07620.
  beta-Citronellol <=> (R)-(+)-Citronellal. beta-Citronellol + NAD+ <=> (R)-(+)-Citronellal + NADH + H+ (R10125, EC 1.1.1.-). Catalysed by citronellol/citronellal dehydrogenase: A0J50_02375.
  Fe-coproporphyrin III <=> Coproporphyrin III. Fe-coproporphyrin III + 2 H+ <=> Coproporphyrin III + Fe2+ (R11329, EC 4.99.1.9). Catalysed by protoporphyrin/coproporphyrin ferrochelatase: A0J50_15585.
  Aminofructose 6-phosphate <=> Iminoerythrose 4-phosphate. Aminofructose 6-phosphate + D-Ribose 5-phosphate <=> Iminoerythrose 4-phosphate + Sedoheptulose 7-phosphate (R06590, EC 2.2.1.1). Catalysed by transketolase: A0J50_09790, A0J50_12595, A0J50_12600.
  Cadaverine <=> 5-Aminopentanal. Cadaverine + H2O + Oxygen <=> 5-Aminopentanal + Ammonia + Hydrogen peroxide (R06740, EC 1.4.3.21). Catalysed by primary-amine oxidase: tynA.
  AMP <=> ADP. ATP + AMP <=> 2 ADP (R00127, EC 2.7.4.3). Catalysed by adenylate kinase: A0J50_12320.
  IMP <=> 1-(5'-Phosphoribosyl)-5-formamido-4-imidazolecarboxamide. IMP + H2O <=> 1-(5'-Phosphoribosyl)-5-formamido-4-imidazolecarboxamide (R01127, EC 3.5.4.10). Catalysed by phosphoribosylaminoimidazolecarboxamide formyltransferase / IMP cyclohydrolase: purH (A0J50_06175).
  IMP <=> Xanthosine 5'-phosphate. IMP + NAD+ + H2O <=> Xanthosine 5'-phosphate + NADH + H+ (R01130, EC 1.1.1.205). Catalysed by IMP dehydrogenase: A0J50_00745.
  Xanthosine 5'-phosphate <=> Xanthine. Xanthosine 5'-phosphate + Diphosphate <=> Xanthine + 5-Phospho-alpha-D-ribose 1-diphosphate (R02142, EC 2.4.2.22, 2.4.2.8). Catalysed by hypoxanthine phosphoribosyltransferase: A0J50_17755; xanthine phosphoribosyltransferase: A0J50_02245.
  Xanthosine 5'-phosphate <=> Xanthosine. Xanthosine 5'-phosphate + H2O <=> Xanthosine + Orthophosphate (R02719, EC 3.1.3.5). Catalysed by 5'-nucleotidase: A0J50_08775.
  Xanthosine <=> Xanthine. Xanthosine + Orthophosphate <=> Xanthine + alpha-D-Ribose 1-phosphate (R02297, EC 2.4.2.1). Catalysed by purine/pyrimidine-nucleoside phosphorylase: A0J50_15875.
  L-Asparagine <=> L-Aspartate. L-Asparagine + H2O <=> L-Aspartate + Ammonia (R00485, EC 3.5.1.1, 3.5.1.38). Catalysed by L-asparaginase: A0J50_15360; glutamin-(asparagin-)ase: A0J50_10115.
  Sulfate <=> Adenylyl sulfate. ATP + Sulfate <=> Diphosphate + Adenylyl sulfate (R00529, EC 2.7.7.4). Catalysed by sulfate adenylyltransferase subunit 1: cysN (A0J50_12430); sulfate adenylyltransferase subunit 2: A0J50_12435.
  Ethanol <=> Acetaldehyde. Ethanol + NADP+ <=> Acetaldehyde + NADPH + H+ (R00746, EC 1.1.1.2). Catalysed by alcohol/geraniol dehydrogenase (NADP+): A0J50_00130.
  Ethanol <=> Acetaldehyde. Ethanol + NAD+ <=> Acetaldehyde + NADH + H+ (R00754, EC 1.1.1.1). Catalysed by alcohol dehydrogenase: A0J50_03715, A0J50_06950; S-(hydroxymethyl)glutathione dehydrogenase / alcohol dehydrogenase: A0J50_08685, A0J50_18150, A0J50_18435, A0J50_18915; alcohol dehydrogenase: A0J50_06645.
  5-Phosphoribosylamine <=> 5-Phospho-alpha-D-ribose 1-diphosphate. 5-Phosphoribosylamine + Diphosphate + L-Glutamate <=> L-Glutamine + 5-Phospho-alpha-D-ribose 1-diphosphate + H2O (R01072, EC 2.4.2.14). Catalysed by amidophosphoribosyltransferase: A0J50_05790.
  L-Leucine <=> 4-Methyl-2-oxopentanoate. L-Leucine + 2-Oxoglutarate <=> 4-Methyl-2-oxopentanoate + L-Glutamate (R01090, EC 2.6.1.42). Catalysed by branched-chain amino acid aminotransferase: A0J50_02705.
  Butanoyl-CoA <=> Crotonoyl-CoA. Butanoyl-CoA + FAD <=> FADH2 + Crotonoyl-CoA (R01175, EC 1.3.8.1, 1.3.8.7). Catalysed by butyryl-CoA dehydrogenase: A0J50_17155; acyl-CoA dehydrogenase: A0J50_02360, A0J50_09290.
  alpha-D-Glucose <=> beta-D-Glucose (R01602, EC 5.1.3.3). Catalysed by aldose 1-epimerase: A0J50_12625.
  Apo-[acyl-carrier protein] <=> Acyl-carrier protein. CoA + Apo-[acyl-carrier protein] <=> Adenosine 3',5'-bisphosphate + Acyl-carrier protein (R01625, EC 2.7.8.7). Catalysed by enterobactin synthetase component D / holo-[acyl-carrier protein] synthase: A0J50_05200.
  (S)-3-Hydroxybutanoyl-CoA <=> Acetoacetyl-CoA. (S)-3-Hydroxybutanoyl-CoA + NAD+ <=> Acetoacetyl-CoA + NADH + H+ (R01975, EC 1.1.1.35). Catalysed by 3-hydroxyacyl-CoA dehydrogenase / enoyl-CoA hydratase / 3-hydroxybutyryl-CoA epimerase: A0J50_02955; 3-hydroxyacyl-CoA dehydrogenase / enoyl-CoA hydratase / 3-hydroxybutyryl-CoA epimerase / enoyl-CoA isomerase: fadB (A0J50_15980).
  N-Acetylornithine <=> N-Acetyl-L-glutamate 5-semialdehyde. N-Acetylornithine + 2-Oxoglutarate <=> N-Acetyl-L-glutamate 5-semialdehyde + L-Glutamate (R02283, EC 2.6.1.11). Catalysed by acetylornithine/N-succinyldiaminopimelate aminotransferase: A0J50_07510.
  Long-chain aldehyde <=> Long-chain acyl-CoA. Long-chain aldehyde + CoA + NADP+ <=> Long-chain acyl-CoA + NADPH + H+ (R02620, EC 1.2.1.-). Catalysed by fatty acyl-CoA reductase: A0J50_01250.
  Long-chain alcohol <=> Wax ester. Long-chain acyl-CoA + Long-chain alcohol <=> CoA + Wax ester (R13459, EC 2.3.1.75). Catalysed by wax synthase / diacylglycerol O-acyltransferase: A0J50_03395.
  (R,R)-Butane-2,3-diol <=> (R)-Acetoin. (R,R)-Butane-2,3-diol + NAD+ <=> (R)-Acetoin + NADH + H+ (R02946, EC 1.1.1.4). Catalysed by (R,R)-butanediol dehydrogenase / meso-butanediol dehydrogenase / diacetyl reductase: A0J50_09020; meso-butanediol dehydrogenase / (S,S)-butanediol dehydrogenase / diacetyl reductase: A0J50_09025.
  (S)-3-Hydroxybutanoyl-CoA <=> Crotonoyl-CoA. (S)-3-Hydroxybutanoyl-CoA <=> Crotonoyl-CoA + H2O (R03026, EC 4.2.1.17). Catalysed by enoyl-CoA hydratase: A0J50_10890, A0J50_17150; 3-hydroxyacyl-CoA dehydrogenase / enoyl-CoA hydratase / 3-hydroxybutyryl-CoA epimerase: A0J50_02955; 3-hydroxyacyl-CoA dehydrogenase / enoyl-CoA hydratase / 3-hydroxybutyryl-CoA epimerase / enoyl-CoA isomerase: fadB.
  (S)-2-Methylbutanoyl-CoA <=> 2-Methylbut-2-enoyl-CoA. (S)-2-Methylbutanoyl-CoA + Acceptor <=> 2-Methylbut-2-enoyl-CoA + Reduced acceptor (R03172, EC 1.3.8.1, 1.3.8.7). Catalysed by butyryl-CoA dehydrogenase: A0J50_17155; acyl-CoA dehydrogenase: A0J50_02360, A0J50_09290.
  (S,S)-Butane-2,3-diol <=> (S)-Acetoin. (S,S)-Butane-2,3-diol + NAD+ <=> (S)-Acetoin + NADH + H+ (R03707, EC 1.1.1.76). Catalysed by meso-butanediol dehydrogenase / (S,S)-butanediol dehydrogenase / diacetyl reductase: A0J50_09025.
  5-Phosphoribosylamine <=> 5'-Phosphoribosylglycinamide. ATP + 5-Phosphoribosylamine + Glycine <=> ADP + Orthophosphate + 5'-Phosphoribosylglycinamide (R04144, EC 6.3.4.13). Catalysed by phosphoribosylamine---glycine ligase: A0J50_06170.
  5'-Phosphoribosylglycinamide <=> 5'-Phosphoribosyl-N-formylglycinamide. 10-Formyltetrahydrofolate + 5'-Phosphoribosylglycinamide <=> Tetrahydrofolate + 5'-Phosphoribosyl-N-formylglycinamide (R04325, EC 2.1.2.2). Catalysed by phosphoribosylglycinamide formyltransferase 1: A0J50_04340.
  5'-Phosphoribosyl-N-formylglycinamide <=> 2-(Formamido)-N1-(5'-phosphoribosyl)acetamidine. ATP + 5'-Phosphoribosyl-N-formylglycinamide + L-Glutamine + H2O <=> ADP + Orthophosphate + 2-(Formamido)-N1-(5'-phosphoribosyl)acetamidine + L-Glutamate (R04463, EC 6.3.5.3). Catalysed by phosphoribosylformylglycinamidine synthase: A0J50_04450.
  2-(Formamido)-N1-(5'-phosphoribosyl)acetamidine <=> Aminoimidazole ribotide. ATP + 2-(Formamido)-N1-(5'-phosphoribosyl)acetamidine <=> ADP + Orthophosphate + Aminoimidazole ribotide (R04208, EC 6.3.3.1). Catalysed by phosphoribosylformylglycinamidine cyclo-ligase: A0J50_04345.
  Aminoimidazole ribotide <=> 5-Carboxyamino-1-(5-phospho-D-ribosyl)imidazole. ATP + Aminoimidazole ribotide + HCO3- <=> ADP + Orthophosphate + 5-Carboxyamino-1-(5-phospho-D-ribosyl)imidazole (R07404, EC 6.3.4.18). Catalysed by 5-(carboxyamino)imidazole ribonucleotide synthase: A0J50_17700.
  5-Carboxyamino-1-(5-phospho-D-ribosyl)imidazole <=> 1-(5-Phospho-D-ribosyl)-5-amino-4-imidazolecarboxylate (R07405, EC 5.4.99.18). Catalysed by 5-(carboxyamino)imidazole ribonucleotide mutase: A0J50_17705.
  1-(5-Phospho-D-ribosyl)-5-amino-4-imidazolecarboxylate <=> 1-(5'-Phosphoribosyl)-5-amino-4-(N-succinocarboxamide)-imidazole. ATP + 1-(5-Phospho-D-ribosyl)-5-amino-4-imidazolecarboxylate + L-Aspartate <=> ADP + Orthophosphate + 1-(5'-Phosphoribosyl)-5-amino-4-(N-succinocarboxamide)-imidazole (R04591, EC 6.3.2.6). Catalysed by phosphoribosylaminoimidazole-succinocarboxamide synthase: A0J50_00190.
  1-(5'-Phosphoribosyl)-5-amino-4-imidazolecarboxamide <=> 1-(5'-Phosphoribosyl)-5-formamido-4-imidazolecarboxamide. 10-Formyltetrahydrofolate + 1-(5'-Phosphoribosyl)-5-amino-4-imidazolecarboxamide <=> Tetrahydrofolate + 1-(5'-Phosphoribosyl)-5-formamido-4-imidazolecarboxamide (R04560, EC 2.1.2.3). Catalysed by phosphoribosylaminoimidazolecarboxamide formyltransferase / IMP cyclohydrolase: purH.
  5'-Phosphoribosylglycinamide <=> 5'-Phosphoribosyl-N-formylglycinamide. Formate + ATP + 5'-Phosphoribosylglycinamide <=> ADP + Orthophosphate + 5'-Phosphoribosyl-N-formylglycinamide (R06974, EC 6.3.1.21). Catalysed by phosphoribosylglycinamide formyltransferase 2: A0J50_10065.
  (2S,3S)-3-Hydroxy-2-methylbutanoyl-CoA <=> 2-Methylacetoacetyl-CoA. (2S,3S)-3-Hydroxy-2-methylbutanoyl-CoA + NAD+ <=> 2-Methylacetoacetyl-CoA + NADH + H+ (R04203, EC 1.1.1.35). Catalysed by 3-hydroxyacyl-CoA dehydrogenase / enoyl-CoA hydratase / 3-hydroxybutyryl-CoA epimerase: A0J50_02955; 3-hydroxyacyl-CoA dehydrogenase / enoyl-CoA hydratase / 3-hydroxybutyryl-CoA epimerase / enoyl-CoA isomerase: fadB.
  (2S,3S)-3-Hydroxy-2-methylbutanoyl-CoA <=> 2-Methylbut-2-enoyl-CoA. (2S,3S)-3-Hydroxy-2-methylbutanoyl-CoA <=> 2-Methylbut-2-enoyl-CoA + H2O (R04204, EC 4.2.1.17). Catalysed by enoyl-CoA hydratase: A0J50_10890, A0J50_17150; 3-hydroxyacyl-CoA dehydrogenase / enoyl-CoA hydratase / 3-hydroxybutyryl-CoA epimerase: A0J50_02955; 3-hydroxyacyl-CoA dehydrogenase / enoyl-CoA hydratase / 3-hydroxybutyryl-CoA epimerase / enoyl-CoA isomerase: fadB.
  2-Octaprenyl-6-methoxy-1,4-benzoquinone <=> 2-Octaprenyl-3-methyl-6-methoxy-1,4-benzoquinone. 2-Octaprenyl-6-methoxy-1,4-benzoquinone + S-Adenosyl-L-methionine <=> 2-Octaprenyl-3-methyl-6-methoxy-1,4-benzoquinone + S-Adenosyl-L-homocysteine (R04990). Catalysed by demethylmenaquinone methyltransferase / 2-methoxy-6-polyprenyl-1,4-benzoquinol methylase: A0J50_15730.
  2-Octaprenyl-3-methyl-5-hydroxy-6-methoxy-1,4-benzoquinone <=> Ubiquinone-8. 2-Octaprenyl-3-methyl-5-hydroxy-6-methoxy-1,4-benzoquinone + S-Adenosyl-L-methionine <=> Ubiquinone-8 + S-Adenosyl-L-homocysteine (R05614, EC 2.1.1.64). Catalysed by 2-polyprenyl-6-hydroxyphenyl methylase / 3-demethylubiquinone-9 3-methyltransferase: A0J50_17510.
  meso-2,3-Butanediol <=> (S)-Acetoin. meso-2,3-Butanediol + NAD+ <=> (S)-Acetoin + NADH + H+ (R10504, EC 1.1.1.-). Catalysed by (R,R)-butanediol dehydrogenase / meso-butanediol dehydrogenase / diacetyl reductase: A0J50_09020.
  meso-2,3-Butanediol <=> (R)-Acetoin. meso-2,3-Butanediol + NAD+ <=> (R)-Acetoin + NADH + H+ (R10505, EC 1.1.1.-). Catalysed by meso-butanediol dehydrogenase / (S,S)-butanediol dehydrogenase / diacetyl reductase: A0J50_09025.
  Very-long-chain acyl-CoA <=> Very-long-chain alpha-carboxyacyl-CoA. ATP + Very-long-chain acyl-CoA + HCO3- <=> ADP + Orthophosphate + Very-long-chain alpha-carboxyacyl-CoA (R13256, EC 6.4.1.-). Catalysed by acetyl-CoA/propionyl-CoA/long-chain acyl-CoA carboxylase, biotin carboxylase, biotin carboxyl carrier protein: A0J50_11045.
  UDP-glucose <=> D-Glucose 1-phosphate. UTP + D-Glucose 1-phosphate <=> Diphosphate + UDP-glucose (R00289, EC 2.7.7.9). Catalysed by UTP--glucose-1-phosphate uridylyltransferase: A0J50_17355.
  UDP-glucose <=> alpha,alpha'-Trehalose 6-phosphate. UDP-glucose + alpha-D-Glucose 6-phosphate <=> UDP + alpha,alpha'-Trehalose 6-phosphate (R02737, EC 2.4.1.15). Catalysed by trehalose 6-phosphate synthase: A0J50_13490.
  alpha,alpha'-Trehalose 6-phosphate <=> alpha,alpha-Trehalose. alpha,alpha'-Trehalose 6-phosphate + H2O <=> alpha,alpha-Trehalose + Orthophosphate (R02778, EC 3.1.3.12). Catalysed by trehalose 6-phosphate phosphatase: A0J50_13485.
  Enzyme N6-(dihydrolipoyl)lysine + NAD+ <=> Enzyme N6-(lipoyl)lysine + NADH + H+ (R07618, EC 1.8.1.4). Catalysed by dihydrolipoyl dehydrogenase: A0J50_02540, A0J50_03805, A0J50_09030.

## Modules complete in this genome
  Valine/isoleucine biosynthesis, pyruvate => valine / 2-oxobutanoate => isoleucine (M00019)
  Shikimate pathway, phosphoenolpyruvate + erythrose-4P => chorismate (M00022)
  Phenylalanine biosynthesis, chorismate => phenylpyruvate => phenylalanine (M00024)
  Tyrosine biosynthesis, chorismate => arogenate => tyrosine (M00040)
  Glyoxylate cycle (M00012)
  Threonine biosynthesis, aspartate => homoserine => threonine (M00018)
  Heme biosynthesis, plants and bacteria, glutamate => heme (M00121)
  Leucine biosynthesis, 2-oxoisovalerate => 2-oxoisocaproate (M00432)
